Transport, periplasmatic in Escherichia coli O103H25 str CVM9340 (part 2 of 6)
Subsystem of AGORA2 Escherichia coli O103H25 str CVM9340, a genome-scale metabolic model of Escherichia coli O103H25 str CVM9340, version 2.01. It holds 1142 reactions.

176. L-alanyl-L-glutamate diffusion extracellular to periplasm (ALAGLUtex)
   L-alanyl-L-glutamate [extracellular space] <=> L-alanyl-L-glutamate [periplasm]

177. L-alanyl-L-glutamate transport via ABC system, periplasmatic (ALAGLUabcpp)
   L-alanyl-L-glutamate [periplasm] + ATP [cytosol] + Water [cytosol] => ADP [cytosol] + L-alanyl-L-glutamate [cytosol] + proton [cytosol] + hydrogenphosphate [cytosol]

178. L-alanylglycine diffusion extracellular to periplasm (ALAGLYtex)
   L-alanylglycine [extracellular space] <=> L-alanylglycine [periplasm]

179. L-alanylglycine transport via ABC system, periplasmatic (ALAGLYabcpp)
   L-alanylglycine [periplasm] + ATP [cytosol] + Water [cytosol] => ADP [cytosol] + L-alanylglycine [cytosol] + proton [cytosol] + hydrogenphosphate [cytosol]

180. L-alanyl-L-histidine diffusion extracellular to periplasm (ALAHIStex)
   L-alanyl-L-histidine [extracellular space] <=> L-alanyl-L-histidine [periplasm]

181. L-alanyl-L-histidine transport via ABC system, periplasmatic (ALAHISabcpp)
   L-alanyl-L-histidine [periplasm] + ATP [cytosol] + Water [cytosol] => ADP [cytosol] + L-alanyl-L-histidine [cytosol] + proton [cytosol] + hydrogenphosphate [cytosol]

182. L-alanyl-L-leucine diffusion extracellular to periplasm (ALALEUtex)
   L-alanyl-L-leucine [extracellular space] <=> L-alanyl-L-leucine [periplasm]

183. L-alanyl-L-leucine transport via ABC system, periplasmatic (ALALEUabcpp)
   L-alanyl-L-leucine [periplasm] + ATP [cytosol] + Water [cytosol] => ADP [cytosol] + L-alanyl-L-leucine [cytosol] + proton [cytosol] + hydrogenphosphate [cytosol]

184. L-alanyl-L-threonine diffusion extracellular to periplasm (ALATHRtex)
   L-alanyl-L-threonine [extracellular space] <=> L-alanyl-L-threonine [periplasm]

185. L-alanyl-L-threonine transport via ABC system, periplasmatic (ALATHRabcpp)
   L-alanyl-L-threonine [periplasm] + ATP [cytosol] + Water [cytosol] => ADP [cytosol] + L-alanyl-L-threonine [cytosol] + proton [cytosol] + hydrogenphosphate [cytosol]

186. D-alanine diffusion extracellular to periplasm (ALA_Dtex)
   D-alanine [extracellular space] <=> D-alanine [periplasm]

187. D-Alanine Transport via Proton Symport, periplasmatic (DALAt2rpp)
   D-alanine [periplasm] + proton [periplasm] <=> D-alanine [cytosol] + proton [cytosol]

188. L-alanine diffusion extracellular to periplasm (ALA_Ltex)
   L-alanine [extracellular space] <=> L-alanine [periplasm]

189. Transport of Alanine via Pat4, periplasmatic (ALAPAT4tepp)
   L-alanine [periplasm] <=> L-alanine [cytosol]

190. L-alanine transport in via proton symport, periplasmatic (ALAt2pp)
   L-alanine [periplasm] + proton [periplasm] => L-alanine [cytosol] + proton [cytosol]

191. Allantoin diffusion extracellular to periplasm (ALLTNtex)
   Allantoin [extracellular space] <=> Allantoin [periplasm]

192. Allatoin transport in via proton symport, periplasmatic (ALLTNt2rpp)
   Allantoin [periplasm] + proton [periplasm] <=> Allantoin [cytosol] + proton [cytosol]

193. 4-Hydroxyalprazolam Glucuronide diffusion extracellular to periplasm (ALPZ_4OH_GLCtex)
   4-Hydroxyalprazolam Glucuronide [extracellular space] <=> 4-Hydroxyalprazolam Glucuronide [periplasm]

194. Glucuronate transport in via proton symport 4-Hydroxyalprazolam Glucuronide, periplasmatic (ALPZ_4OH_GLCt2pp)
   4-Hydroxyalprazolam Glucuronide [periplasm] + proton [periplasm] => 4-Hydroxyalprazolam Glucuronide [cytosol] + proton [cytosol]

195. beta-glucuronidase reaction product export 4-Hydroxyalprazolam, periplasmatic (ALPZ_4OHtepp)
   4-Hydroxyalprazolam [cytosol] => 4-Hydroxyalprazolam [periplasm]

196. 4-Hydroxyalprazolam diffusion extracellular to periplasm (ALPZ_4OHtex)
   4-Hydroxyalprazolam [extracellular space] <=> 4-Hydroxyalprazolam [periplasm]

197. Alpha-Hydroxyalprazolam Glucuronide diffusion extracellular to periplasm (ALPZ_AOH_GLCtex)
   Alpha-Hydroxyalprazolam Glucuronide [extracellular space] <=> Alpha-Hydroxyalprazolam Glucuronide [periplasm]

198. Glucuronate transport in via proton symport Alpha-Hydroxyalprazolam Glucuronide, periplasmatic (ALPZ_AOH_GLCt2pp)
   Alpha-Hydroxyalprazolam Glucuronide [periplasm] + proton [periplasm] => Alpha-Hydroxyalprazolam Glucuronide [cytosol] + proton [cytosol]

199. beta-glucuronidase reaction product export Alpha-Hydroxyalprazolam, periplasmatic (ALPZ_AOHtepp)
   Alpha-Hydroxyalprazolam [cytosol] => Alpha-Hydroxyalprazolam [periplasm]

200. Alpha-Hydroxyalprazolam diffusion extracellular to periplasm (ALPZ_AOHtex)
   Alpha-Hydroxyalprazolam [extracellular space] <=> Alpha-Hydroxyalprazolam [periplasm]

201. Desmethylalfentanil Glucuronide (AM14 Glucuronide) diffusion extracellular to periplasm (AM14_GLCtex)
   Desmethylalfentanil Glucuronide (AM14 Glucuronide) [extracellular space] <=> Desmethylalfentanil Glucuronide (AM14 Glucuronide) [periplasm]

202. Glucuronate transport in via proton symport Desmethylalfentanil Glucuronide (AM14 Glucuronide), periplasmatic (AM14_GLCt2pp)
   Desmethylalfentanil Glucuronide (AM14 Glucuronide) [periplasm] + proton [periplasm] => Desmethylalfentanil Glucuronide (AM14 Glucuronide) [cytosol] + proton [cytosol]

203. beta-glucuronidase reaction product export Desmethylalfentanil (AM14), periplasmatic (AM14tepp)
   Desmethylalfentanil (AM14) [cytosol] => Desmethylalfentanil (AM14) [periplasm]

204. Desmethylalfentanil (AM14) diffusion extracellular to periplasm (AM14tex)
   Desmethylalfentanil (AM14) [extracellular space] <=> Desmethylalfentanil (AM14) [periplasm]

205. beta-glucuronidase reaction product export AM1c (cyclosporine), periplasmatic (AM1CCStepp)
   AM1c (cyclosporine) [cytosol] => AM1c (cyclosporine) [periplasm]

206. AM1c (cyclosporine) diffusion extracellular to periplasm (AM1CCStex)
   AM1c (cyclosporine) [extracellular space] <=> AM1c (cyclosporine) [periplasm]

207. AM1c-glucuronide (cyclosporine) diffusion extracellular to periplasm (AM1CGLCtex)
   AM1c-glucuronide (cyclosporine) [extracellular space] <=> AM1c-glucuronide (cyclosporine) [periplasm]

208. Glucuronate transport in via proton symport AM1c-glucuronide (cyclosporine), periplasmatic (AM1CGLCt2pp)
   AM1c-glucuronide (cyclosporine) [periplasm] + proton [periplasm] => AM1c-glucuronide (cyclosporine) [cytosol] + proton [cytosol]

209. N-(4-Hydroxyphenyl)Propanamide Glucuronide (AM5 Glucuronide) diffusion extracellular to periplasm (AM5_GLCtex)
   N-(4-Hydroxyphenyl)Propanamide Glucuronide (AM5 Glucuronide) [extracellular space] <=> N-(4-Hydroxyphenyl)Propanamide Glucuronide (AM5 Glucuronide) [periplasm]

210. Glucuronate transport in via proton symport N-(4-Hydroxyphenyl)Propanamide Glucuronide (AM5 Glucuronide), periplasmatic (AM5_GLCt2pp)
   N-(4-Hydroxyphenyl)Propanamide Glucuronide (AM5 Glucuronide) [periplasm] + proton [periplasm] => N-(4-Hydroxyphenyl)Propanamide Glucuronide (AM5 Glucuronide) [cytosol] + proton [cytosol]

211. beta-glucuronidase reaction product export N-(4-Hydroxyphenyl)Propanamide (AM5), periplasmatic (AM5tepp)
   N-(4-Hydroxyphenyl)Propanamide (AM5) [cytosol] => N-(4-Hydroxyphenyl)Propanamide (AM5) [periplasm]

212. N-(4-Hydroxyphenyl)Propanamide (AM5) diffusion extracellular to periplasm (AM5tex)
   N-(4-Hydroxyphenyl)Propanamide (AM5) [extracellular space] <=> N-(4-Hydroxyphenyl)Propanamide (AM5) [periplasm]

213. Desmethylnoralfentanil Glucuronide (AM6 Glucuronide) diffusion extracellular to periplasm (AM6_GLCtex)
   Desmethylnoralfentanil Glucuronide (AM6 Glucuronide) [extracellular space] <=> Desmethylnoralfentanil Glucuronide (AM6 Glucuronide) [periplasm]

214. Glucuronate transport in via proton symport Desmethylnoralfentanil Glucuronide (AM6 Glucuronide), periplasmatic (AM6_GLCt2pp)
   Desmethylnoralfentanil Glucuronide (AM6 Glucuronide) [periplasm] + proton [periplasm] => Desmethylnoralfentanil Glucuronide (AM6 Glucuronide) [cytosol] + proton [cytosol]

215. beta-glucuronidase reaction product export Desmethylnoralfentanil (AM6), periplasmatic (AM6tepp)
   Desmethylnoralfentanil (AM6) [cytosol] => Desmethylnoralfentanil (AM6) [periplasm]

216. Desmethylnoralfentanil (AM6) diffusion extracellular to periplasm (AM6tex)
   Desmethylnoralfentanil (AM6) [extracellular space] <=> Desmethylnoralfentanil (AM6) [periplasm]

217. Carboxylamiodarone Glucuronide (M19) diffusion extracellular to periplasm (AMIO_C_GLCtex)
   Carboxylamiodarone Glucuronide (M19) [extracellular space] <=> Carboxylamiodarone Glucuronide (M19) [periplasm]

218. Glucuronate transport in via proton symport Carboxylamiodarone Glucuronide (M19), periplasmatic (AMIO_C_GLCt2pp)
   Carboxylamiodarone Glucuronide (M19) [periplasm] + proton [periplasm] => Carboxylamiodarone Glucuronide (M19) [cytosol] + proton [cytosol]

219. beta-glucuronidase reaction product export Carboxylamiodarone (M12), periplasmatic (AMIO_Ctepp)
   Carboxylamiodarone (M12) [cytosol] => Carboxylamiodarone (M12) [periplasm]

220. Carboxylamiodarone (M12) diffusion extracellular to periplasm (AMIO_Ctex)
   Carboxylamiodarone (M12) [extracellular space] <=> Carboxylamiodarone (M12) [periplasm]

221. Amiodarone Glucuronide (M16) diffusion extracellular to periplasm (AMIO_GLCtex)
   Amiodarone Glucuronide (M16) [extracellular space] <=> Amiodarone Glucuronide (M16) [periplasm]

222. Glucuronate transport in via proton symport Amiodarone Glucuronide (M16), periplasmatic (AMIO_GLCt2pp)
   Amiodarone Glucuronide (M16) [periplasm] + proton [periplasm] => Amiodarone Glucuronide (M16) [cytosol] + proton [cytosol]

223. beta-glucuronidase reaction product export Amiodarone, periplasmatic (AMIOtepp)
   Amiodarone [cytosol] => Amiodarone [periplasm]

224. Amiodarone diffusion extracellular to periplasm (AMIOtex)
   Amiodarone [extracellular space] <=> Amiodarone [periplasm]

225. Amantadine M6 Glucuronide diffusion extracellular to periplasm (AMNTD_M6_GLCtex)
   Amantadine M6 Glucuronide [extracellular space] <=> Amantadine M6 Glucuronide [periplasm]

226. Glucuronate transport in via proton symport Amantadine M6 Glucuronide, periplasmatic (AMNTD_M6_GLCt2pp)
   Amantadine M6 Glucuronide [periplasm] + proton [periplasm] => Amantadine M6 Glucuronide [cytosol] + proton [cytosol]

227. beta-glucuronidase reaction product export Oxidation Product Of M3 M6, periplasmatic (AMNTD_M6tepp)
   Oxidation Product Of M3 M6 [cytosol] => Oxidation Product Of M3 M6 [periplasm]

228. Oxidation Product Of M3 M6 diffusion extracellular to periplasm (AMNTD_M6tex)
   Oxidation Product Of M3 M6 [extracellular space] <=> Oxidation Product Of M3 M6 [periplasm]

229. 4-Aminobenzoylglycine Glucuronide diffusion extracellular to periplasm (AMN_B_GLY_GLCtex)
   4-Aminobenzoylglycine Glucuronide [extracellular space] <=> 4-Aminobenzoylglycine Glucuronide [periplasm]

230. Glucuronate transport in via proton symport 4-Aminobenzoylglycine Glucuronide, periplasmatic (AMN_B_GLY_GLCt2pp)
   4-Aminobenzoylglycine Glucuronide [periplasm] + proton [periplasm] => 4-Aminobenzoylglycine Glucuronide [cytosol] + proton [cytosol]

231. beta-glucuronidase reaction product export 4-Aminobenzoylglycine, periplasmatic (AMN_B_GLYtepp)
   4-Aminobenzoylglycine [cytosol] => 4-Aminobenzoylglycine [periplasm]

232. 4-Aminobenzoylglycine diffusion extracellular to periplasm (AMN_B_GLYtex)
   4-Aminobenzoylglycine [extracellular space] <=> 4-Aminobenzoylglycine [periplasm]

233. 7-Amino Nitrozepam diffusion extracellular to periplasm (ANZPtex)
   7-Amino Nitrozepam [extracellular space] <=> 7-Amino Nitrozepam [periplasm]

234. L-arabinose diffusion extracellular to periplasm (ARAB_Ltex)
   L-arabinose [extracellular space] <=> L-arabinose [periplasm]

235. L-arabinose transport via ABC system, periplasmatic (ARBabcpp), EC 3.6.3.17
   L-arabinose [periplasm] + ATP [cytosol] + Water [cytosol] => ADP [cytosol] + L-arabinose [cytosol] + proton [cytosol] + hydrogenphosphate [cytosol]

236. L-arabinose transport via proton symport, periplasmatic (ARBt2rpp)
   L-arabinose [periplasm] + proton [periplasm] <=> L-arabinose [cytosol] + proton [cytosol]

237. Arbutin diffusion extracellular to periplasm (ARBTtex)
   Arbutin [extracellular space] <=> Arbutin [periplasm]

238. arbutin transport via PEP:Pyr PTS, periplasmatic (ARBTptspp)
   Arbutin [periplasm] + Phosphoenolpyruvate [cytosol] => Arbutin 6-phosphate [cytosol] + Pyruvate [cytosol]

239. L-arginine diffusion extracellular to periplasm (ARG_Ltex)
   L-arginine [extracellular space] <=> L-arginine [periplasm]

240. Y+Lat2 Utilized Transport, periplasmatic (r1667pp)
   L-arginine [periplasm] + Ornithine [cytosol] <=> L-arginine [cytosol] + Ornithine [periplasm]

241. ornithine transport via ABC system, periplasmatic (ORNabcpp), EC 3.6.3.21
   ATP [cytosol] + Water [cytosol] + Ornithine [periplasm] => ADP [cytosol] + proton [cytosol] + Ornithine [cytosol] + hydrogenphosphate [cytosol]

242. putrescine/ornithine antiporter, periplasmatic (PTRCORNt7pp)
   Ornithine [cytosol] + Putrescine [periplasm] <=> Ornithine [periplasm] + Putrescine [cytosol]

243. Ornithine diffusion extracellular to periplasm (ORNtex)
   Ornithine [extracellular space] <=> Ornithine [periplasm]

244. putrescine excretion (cytosol to extracellular), periplasmatic (PTRCtex2pp)
   Putrescine [cytosol] => Putrescine [periplasm]

245. Putrescine-ABC transport, periplasmatic (PTRCabcpp), EC 3.6.3.31
   ATP [cytosol] + Water [cytosol] + Putrescine [periplasm] => ADP [cytosol] + proton [cytosol] + hydrogenphosphate [cytosol] + Putrescine [cytosol]

246. putrescine transport in via proton symport, periplasmatic (PTRCt2pp)
   proton [periplasm] + Putrescine [periplasm] => proton [cytosol] + Putrescine [cytosol]

247. Putrescine diffusion extracellular to periplasm (PTRCtex)
   Putrescine [extracellular space] <=> Putrescine [periplasm]

248. L-asparagine diffusion extracellular to periplasm (ASN_Ltex)
   L-asparagine [extracellular space] <=> L-asparagine [periplasm]

249. L-asparagine reversible transport via proton symport, periplasmatic (ASNt2rpp)
   L-asparagine [periplasm] + proton [periplasm] <=> L-asparagine [cytosol] + proton [cytosol]

250. arsenite diffusion extracellular to periplasm (ASO3tex)
   arsenite [extracellular space] <=> arsenite [periplasm]

251. arsenite transport via diffusion, periplasmatic (ASO3tpp)
   arsenite [periplasm] <=> arsenite [cytosol]

252. arsenate diffusion extracellular to periplasm (ASO4tex)
   arsenate [extracellular space] <=> arsenate [periplasm]

253. Arsenate transport via permease, periplasmatic (ASO4tpp)
   arsenate [periplasm] <=> arsenate [cytosol]

254. L-aspartate diffusion extracellular to periplasm (ASP_Ltex)
   L-aspartate [extracellular space] <=> L-aspartate [periplasm]

255. L-aspartate transport via ABC system, periplasmatic (ASPabcpp), EC 3.6.3.21
   L-aspartate [periplasm] + ATP [cytosol] + Water [cytosol] => ADP [cytosol] + L-aspartate [cytosol] + proton [cytosol] + hydrogenphosphate [cytosol]

256. Aspartate transport via proton symport (2 H) irreversible, periplasmatic (ASPt2_2ipp)
   L-aspartate [periplasm] + 2 proton [periplasm] => L-aspartate [cytosol] + 2 proton [cytosol]

257. L-asparate transport via proton symport (3 H), periplasmatic (ASPt2_3pp)
   L-aspartate [periplasm] + 3 proton [periplasm] => L-aspartate [cytosol] + 3 proton [cytosol]

258. beta-glucuronidase reaction product export atorvastatin-acid, periplasmatic (ATVACIDtepp)
   atorvastatin-acid [cytosol] => atorvastatin-acid [periplasm]

259. atorvastatin-acid diffusion extracellular to periplasm (ATVACIDtex)
   atorvastatin-acid [extracellular space] <=> atorvastatin-acid [periplasm]

260. atorvastatin-acyl-glucuronide / G2 diffusion extracellular to periplasm (ATVACYLGLUCtex)
   atorvastatin-acyl-glucuronide / G2 [extracellular space] <=> atorvastatin-acyl-glucuronide / G2 [periplasm]

261. Glucuronate transport in via proton symport atorvastatin-acyl-glucuronide / G2, periplasmatic (ATVACYLGLUCt2pp)
   atorvastatin-acyl-glucuronide / G2 [periplasm] + proton [periplasm] => atorvastatin-acyl-glucuronide / G2 [cytosol] + proton [cytosol]

262. atorvastatin-ether-glucuronide -G1 diffusion extracellular to periplasm (ATVETHGLUCtex)
   atorvastatin-ether-glucuronide -G1 [extracellular space] <=> atorvastatin-ether-glucuronide -G1 [periplasm]

263. Glucuronate transport in via proton symport atorvastatin-ether-glucuronide -G1, periplasmatic (ATVETHGLUCt2pp)
   atorvastatin-ether-glucuronide -G1 [periplasm] + proton [periplasm] => atorvastatin-ether-glucuronide -G1 [cytosol] + proton [cytosol]

264. atorvastatin-lactone-ether-glucuronide / G3 diffusion extracellular to periplasm (ATVLACGLUCtex)
   atorvastatin-lactone-ether-glucuronide / G3 [extracellular space] <=> atorvastatin-lactone-ether-glucuronide / G3 [periplasm]

265. Glucuronate transport in via proton symport atorvastatin-lactone-ether-glucuronide / G3, periplasmatic (ATVLACGLUCt2pp)
   atorvastatin-lactone-ether-glucuronide / G3 [periplasm] + proton [periplasm] => atorvastatin-lactone-ether-glucuronide / G3 [cytosol] + proton [cytosol]

266. beta-glucuronidase reaction product export atorvastatin-lactone, periplasmatic (ATVLACtepp)
   atorvastatin-lactone [cytosol] => atorvastatin-lactone [periplasm]

267. atorvastatin-lactone diffusion extracellular to periplasm (ATVLACtex)
   atorvastatin-lactone [extracellular space] <=> atorvastatin-lactone [periplasm]

268. Bis-(P-Hydroxy-Phenyl)-Pyridyl-2-Methane Glucuronide diffusion extracellular to periplasm (BHPM_GLCtex)
   Bis-(P-Hydroxy-Phenyl)-Pyridyl-2-Methane Glucuronide [extracellular space] <=> Bis-(P-Hydroxy-Phenyl)-Pyridyl-2-Methane Glucuronide [periplasm]

269. Glucuronate transport in via proton symport Bis-(P-Hydroxy-Phenyl)-Pyridyl-2-Methane Glucuronide, periplasmatic (BHPM_GLCt2pp)
   Bis-(P-Hydroxy-Phenyl)-Pyridyl-2-Methane Glucuronide [periplasm] + proton [periplasm] => Bis-(P-Hydroxy-Phenyl)-Pyridyl-2-Methane Glucuronide [cytosol] + proton [cytosol]

270. beta-glucuronidase reaction product export (Bis-(P-Hydroxyphenyl)-Pyridyl-2-Methane, periplasmatic (BHPMtepp)
   (Bis-(P-Hydroxyphenyl)-Pyridyl-2-Methane [cytosol] => (Bis-(P-Hydroxyphenyl)-Pyridyl-2-Methane [periplasm]

271. (Bis-(P-Hydroxyphenyl)-Pyridyl-2-Methane diffusion extracellular to periplasm (BHPMtex)
   (Bis-(P-Hydroxyphenyl)-Pyridyl-2-Methane [extracellular space] <=> (Bis-(P-Hydroxyphenyl)-Pyridyl-2-Methane [periplasm]

272. beta-glucuronidase reaction product export BILR 355, periplasmatic (BILR_355tepp)
   BILR 355 [cytosol] => BILR 355 [periplasm]

273. BILR 355 diffusion extracellular to periplasm (BILR_355tex)
   BILR 355 [extracellular space] <=> BILR 355 [periplasm]

274. BILR M10 diffusion extracellular to periplasm (BILR_M10tex)
   BILR M10 [extracellular space] <=> BILR M10 [periplasm]

275. Glucuronate transport in via proton symport BILR M10, periplasmatic (BILR_M10t2pp)
   BILR M10 [periplasm] + proton [periplasm] => BILR M10 [cytosol] + proton [cytosol]

276. BILR M12 diffusion extracellular to periplasm (BILR_M12tex)
   BILR M12 [extracellular space] <=> BILR M12 [periplasm]

277. Glucuronate transport in via proton symport BILR M12, periplasmatic (BILR_M12t2pp)
   BILR M12 [periplasm] + proton [periplasm] => BILR M12 [cytosol] + proton [cytosol]

278. beta-glucuronidase reaction product export BILR M14, periplasmatic (BILR_M14tepp)
   BILR M14 [cytosol] => BILR M14 [periplasm]

279. BILR M14 diffusion extracellular to periplasm (BILR_M14tex)
   BILR M14 [extracellular space] <=> BILR M14 [periplasm]

280. BILR M15 diffusion extracellular to periplasm (BILR_M15tex)
   BILR M15 [extracellular space] <=> BILR M15 [periplasm]

281. Glucuronate transport in via proton symport BILR M15, periplasmatic (BILR_M15t2pp)
   BILR M15 [periplasm] + proton [periplasm] => BILR M15 [cytosol] + proton [cytosol]

282. BILR M16 diffusion extracellular to periplasm (BILR_M16tex)
   BILR M16 [extracellular space] <=> BILR M16 [periplasm]

283. Glucuronate transport in via proton symport BILR M16, periplasmatic (BILR_M16t2pp)
   BILR M16 [periplasm] + proton [periplasm] => BILR M16 [cytosol] + proton [cytosol]

284. beta-glucuronidase reaction product export BILR M7, periplasmatic (BILR_M7tepp)
   BILR M7 [cytosol] => BILR M7 [periplasm]

285. BILR M7 diffusion extracellular to periplasm (BILR_M7tex)
   BILR M7 [extracellular space] <=> BILR M7 [periplasm]

286. Bosentan Glucuronide diffusion extracellular to periplasm (BSN_GLCtex)
   Bosentan Glucuronide [extracellular space] <=> Bosentan Glucuronide [periplasm]

287. Glucuronate transport in via proton symport Bosentan Glucuronide, periplasmatic (BSN_GLCt2pp)
   Bosentan Glucuronide [periplasm] + proton [periplasm] => Bosentan Glucuronide [cytosol] + proton [cytosol]

288. beta-glucuronidase reaction product export Bosentan, periplasmatic (BSNtepp)
   Bosentan [cytosol] => Bosentan [periplasm]

289. Bosentan diffusion extracellular to periplasm (BSNtex)
   Bosentan [extracellular space] <=> Bosentan [periplasm]

290. Biotin diffusion extracellular to periplasm (BTNtex)
   Biotin [extracellular space] <=> Biotin [periplasm]

291. Biotin uptake via permease (reversible), periplasmatic (BTNT5rpp)
   Biotin [periplasm] <=> Biotin [cytosol]

292. butanesulfonate diffusion extracellular to periplasm (BUTSO3tex)
   butanesulfonate [extracellular space] <=> butanesulfonate [periplasm]

293. butanesulfonate transport via ABC system, periplasmatic (BUTSO3abcpp)
   ATP [cytosol] + butanesulfonate [periplasm] + Water [cytosol] => ADP [cytosol] + butanesulfonate [cytosol] + proton [cytosol] + hydrogenphosphate [cytosol]

294. Benzamide transport via proton symport, periplasm (BZAMt2rpp)
   Benzamide [periplasm] + proton [periplasm] <=> Benzamide [cytosol] + proton [cytosol]

295. Benzoic Acid Glucuronide diffusion extracellular to periplasm (BZ_GLCtex)
   Benzoic Acid Glucuronide [extracellular space] <=> Benzoic Acid Glucuronide [periplasm]

296. Glucuronate transport in via proton symport Benzoic Acid Glucuronide, periplasmatic (BZ_GLCt2pp)
   Benzoic Acid Glucuronide [periplasm] + proton [periplasm] => Benzoic Acid Glucuronide [cytosol] + proton [cytosol]

297. beta-glucuronidase reaction product export Benzoate, periplasmatic (BZtepp)
   benzoate [cytosol] => benzoate [periplasm]

298. benzoate diffusion extracellular to periplasm (BZtex)
   benzoate [extracellular space] <=> benzoate [periplasm]

299. chenodeoxycholate diffusion extracellular to periplasm (C02528tex)
   chenodeoxycholate [extracellular space] <=> chenodeoxycholate [periplasm]

300. Bile acid transport, chenodeoxycholate, periplasmatic (BIACt2pp)
   chenodeoxycholate [periplasm] + proton [periplasm] <=> chenodeoxycholate [cytosol] + proton [cytosol]

301. calcium(2+) diffusion extracellular to periplasm (CA2tex), EC 3.6.3.8
   calcium(2+) [extracellular space] <=> calcium(2+) [periplasm]

302. Calcium transport via proton antiport, irreversible, periplasmatic (CAt4ipp)
   calcium(2+) [periplasm] + proton [cytosol] => calcium(2+) [cytosol] + proton [periplasm]

303. S-carboxy ibuprofen glucuronide diffusion extracellular to periplasm (CARIBUPGLU_Stex)
   S-carboxy ibuprofen glucuronide [extracellular space] <=> S-carboxy ibuprofen glucuronide [periplasm]

304. Glucuronate transport in via proton symport (in),S-carboxy ibuprofen glucuronide, periplasmatic (CARIBUPGLU_St2pp)
   S-carboxy ibuprofen glucuronide [periplasm] + proton [periplasm] => S-carboxy ibuprofen glucuronide [cytosol] + proton [cytosol]

305. beta-glucuronidase reaction product export,S-carboxy ibuprofen, periplasmatic (CARIBUP_Stepp)
   S-carboxy ibuprofen [cytosol] => S-carboxy ibuprofen [periplasm]

306. S-carboxy ibuprofen diffusion extracellular to periplasm (CARIBUP_Stex)
   S-carboxy ibuprofen [extracellular space] <=> S-carboxy ibuprofen [periplasm]

307. Cob(I)alamin diffusion extracellular to periplasm (CBL1tex)
   Cob(I)alamin [extracellular space] <=> Cob(I)alamin [periplasm]

308. Cob(1)alamin transport via ABC system, periplasmatic (CBL1abcpp), EC 3.6.3.33
   ATP [cytosol] + Cob(I)alamin [periplasm] + Water [cytosol] => ADP [cytosol] + Cob(I)alamin [cytosol] + proton [cytosol] + hydrogenphosphate [cytosol]

309. Cobalamin secretion, periplasmatic (CBl1tepp)
   Cob(I)alamin [cytosol] => Cob(I)alamin [periplasm]

310. Cob(II)alamin diffusion extracellular to periplasm (CBL2tex)
   Cob(II)alamin [extracellular space] <=> Cob(II)alamin [periplasm]

311. Cob(II)alamin transport via ABC system, periplasmatic (CBL2abcpp)
   ATP [cytosol] + Cob(II)alamin [periplasm] + Water [cytosol] => ADP [cytosol] + Cob(II)alamin [cytosol] + proton [cytosol] + hydrogenphosphate [cytosol]

312. Carbamazepine Glucuronide diffusion extracellular to periplasm (CBZ_GLCtex)
   Carbamazepine Glucuronide [extracellular space] <=> Carbamazepine Glucuronide [periplasm]

313. Glucuronate transport in via proton symport Carbamazepine Glucuronide, periplasmatic (CBZ_GLCt2pp)
   Carbamazepine Glucuronide [periplasm] + proton [periplasm] => Carbamazepine Glucuronide [cytosol] + proton [cytosol]

314. beta-glucuronidase reaction product export Carbamazepine, periplasmatic (CBZtepp)
   Carbamazepine [cytosol] => Carbamazepine [periplasm]

315. Carbamazepine diffusion extracellular to periplasm (CBZtex)
   Carbamazepine [extracellular space] <=> Carbamazepine [periplasm]

316. cadmium transport out via ABC system, periplasmatic (CD2abc1pp)
   ATP [cytosol] + Cadmium [cytosol] + Water [cytosol] => ADP [cytosol] + Cadmium [periplasm] + proton [cytosol] + hydrogenphosphate [cytosol]

317. Cadmium diffusion extracellular to periplasm (CD2tex)
   Cadmium [extracellular space] <=> Cadmium [periplasm]

318. CD6168 Glucuronide diffusion extracellular to periplasm (CD6168_GLCtex)
   CD6168 Glucuronide [extracellular space] <=> CD6168 Glucuronide [periplasm]

319. Glucuronate transport in via proton symport CD6168 Glucuronide, periplasmatic (CD6168_GLCt2pp)
   CD6168 Glucuronide [periplasm] + proton [periplasm] => CD6168 Glucuronide [cytosol] + proton [cytosol]

320. beta-glucuronidase reaction product export CD6168, periplasmatic (CD6168tepp)
   CD6168 [cytosol] => CD6168 [periplasm]

321. CD6168 diffusion extracellular to periplasm (CD6168tex)
   CD6168 [extracellular space] <=> CD6168 [periplasm]

322. cellobiose diffusion extracellular to periplasm (CELLBtex)
   cellobiose [extracellular space] <=> cellobiose [periplasm]

323. cellobiose transport via PEPPyr PTS, periplasmatic (CELBptspp)
   cellobiose [periplasm] + Phosphoenolpyruvate [cytosol] => 6-Phospho-beta-D-glucosyl-(1,4)-D-glucose [cytosol] + Pyruvate [cytosol]

324. L-cysteinylglycine diffusion extracellular to periplasm (CGLYtex)
   L-cysteinylglycine [extracellular space] <=> L-cysteinylglycine [periplasm]

325. L-cysteinylglycine transport via ABC system, periplasmatic (CGLYabcpp)
   ATP [cytosol] + L-cysteinylglycine [periplasm] + Water [cytosol] => ADP [cytosol] + L-cysteinylglycine [cytosol] + proton [cytosol] + hydrogenphosphate [cytosol]

326. Chloramphenicol 3-Glucuronide diffusion extracellular to periplasm (CHLPHNCL_GLCtex)
   Chloramphenicol 3-Glucuronide [extracellular space] <=> Chloramphenicol 3-Glucuronide [periplasm]

327. Glucuronate transport in via proton symport Chloramphenicol 3-Glucuronide, periplasmatic (CHLPHNCL_GLCt2pp)
   Chloramphenicol 3-Glucuronide [periplasm] + proton [periplasm] => Chloramphenicol 3-Glucuronide [cytosol] + proton [cytosol]

328. beta-glucuronidase reaction product export Chloramphenicol, periplasmatic (CHLPHNCLtepp)
   Chloramphenicol [cytosol] => Chloramphenicol [periplasm]

329. Chloramphenicol diffusion extracellular to periplasm (CHLPHNCLtex)
   Chloramphenicol [extracellular space] <=> Chloramphenicol [periplasm]

330. Cholate diffusion extracellular to periplasm (CHOLATEtex)
   Cholate [extracellular space] <=> Cholate [periplasm]

331. Bile acid transport, cholate, periplasmatic (BIACt1pp)
   Cholate [periplasm] + proton [periplasm] <=> Cholate [cytosol] + proton [cytosol]

332. Choline diffusion extracellular to periplasm (CHOLtex)
   Choline [extracellular space] <=> Choline [periplasm]

333. choline transport via proton symport, reversible, periplasmatic (CHLt2rpp)
   Choline [periplasm] + proton [periplasm] <=> Choline [cytosol] + proton [cytosol]

334. Citrate diffusion extracellular to periplasm (CITtex)
   Citrate [extracellular space] <=> Citrate [periplasm]

335. Citrate transport via succinate antiport, periplasmatic (CITt7pp)
   Citrate [periplasm] + Succinate [cytosol] <=> Citrate [cytosol] + Succinate [periplasm]

336. succinate transport via proton symport (2 H), periplasmatic (SUCCt2_2pp)
   2 proton [periplasm] + Succinate [periplasm] => 2 proton [cytosol] + Succinate [cytosol]

337. Succinate transport via diffusion, periplasmatic (SUCCtpp)
   Succinate [cytosol] <=> Succinate [periplasm]

338. Succintate transport via proton symport (3 H), periplasmatic (SUCCt2_3pp)
   3 proton [periplasm] + Succinate [periplasm] => 3 proton [cytosol] + Succinate [cytosol]

339. Succinate diffusion extracellular to periplasm (SUCCtex)
   Succinate [extracellular space] <=> Succinate [periplasm]

340. Carboxycelecoxib Glucuronide diffusion extracellular to periplasm (CLCXB_C_GLCtex)
   Carboxycelecoxib Glucuronide [extracellular space] <=> Carboxycelecoxib Glucuronide [periplasm]

341. Glucuronate transport in via proton symport Carboxycelecoxib Glucuronide, periplasmatic (CLCXB_C_GLCt2pp)
   Carboxycelecoxib Glucuronide [periplasm] + proton [periplasm] => Carboxycelecoxib Glucuronide [cytosol] + proton [cytosol]

342. beta-glucuronidase reaction product export Carboxycelecoxib, periplasmatic (CLCXB_Ctepp)
   Carboxycelecoxib [cytosol] => Carboxycelecoxib [periplasm]

343. Carboxycelecoxib diffusion extracellular to periplasm (CLCXB_Ctex)
   Carboxycelecoxib [extracellular space] <=> Carboxycelecoxib [periplasm]

344. Celecoxib Glucuronide diffusion extracellular to periplasm (CLCXB_GLCtex)
   Celecoxib Glucuronide [extracellular space] <=> Celecoxib Glucuronide [periplasm]

345. Glucuronate transport in via proton symport Celecoxib Glucuronide, periplasmatic (CLCXB_GLCt2pp)
   Celecoxib Glucuronide [periplasm] + proton [periplasm] => Celecoxib Glucuronide [cytosol] + proton [cytosol]

346. beta-glucuronidase reaction product export Celecoxib, periplasmatic (CLCXBtepp)
   Celecoxib [cytosol] => Celecoxib [periplasm]

347. Celecoxib diffusion extracellular to periplasm (CLCXBtex)
   Celecoxib [extracellular space] <=> Celecoxib [periplasm]

348. beta-glucuronidase reaction product export Clopidogrel Carboxylic Acid, periplasmatic (CLOBI_Ctepp)
   Clopidogrel Carboxylic Acid [cytosol] => Clopidogrel Carboxylic Acid [periplasm]

349. Clopidogrel Carboxylic Acid diffusion extracellular to periplasm (CLOBI_Ctex)
   Clopidogrel Carboxylic Acid [extracellular space] <=> Clopidogrel Carboxylic Acid [periplasm]

350. Clopidogrel Acyl-Beta-D-Glucuronide diffusion extracellular to periplasm (CLOBI_GLCtex)
   Clopidogrel Acyl-Beta-D-Glucuronide [extracellular space] <=> Clopidogrel Acyl-Beta-D-Glucuronide [periplasm]

351. Glucuronate transport in via proton symport Clopidogrel Acyl-Beta-D-Glucuronide, periplasmatic (CLOBI_GLCt2pp)
   Clopidogrel Acyl-Beta-D-Glucuronide [periplasm] + proton [periplasm] => Clopidogrel Acyl-Beta-D-Glucuronide [cytosol] + proton [cytosol]

352. Chloride diffusion extracellular to periplasm (CLtex)
   Chloride [extracellular space] <=> Chloride [periplasm]

353. Major Facilitator(MFS) TCDB:2.A.1.14.6, periplasmatic (r2137pp)
   Chloride [periplasm] <=> Chloride [cytosol]

354. carbon dioxide diffusion extracellular to periplasm (CO2tex)
   Carbon dioxide [extracellular space] <=> Carbon dioxide [periplasm]

355. CO2 Transporter via Diffusion, periplasmatic (CO2tpp)
   Carbon dioxide [periplasm] <=> Carbon dioxide [cytosol]

356. Co2+ diffusion extracellular to periplasm (COBALT2tex)
   Co2+ [extracellular space] <=> Co2+ [periplasm]

357. cobalt transport in/out via permease (no H+), periplasmatic (COBALTt5pp)
   Co2+ [cytosol] <=> Co2+ [periplasm]

358. L-Carnitine diffusion extracellular to periplasm (CRNtex)
   L-Carnitine [extracellular space] <=> L-Carnitine [periplasm]

359. Carnitine/butyrobetaine antiporter, periplasmatic (CRNt7pp)
   L-Carnitine [periplasm] + gamma-butyrobetaine [cytosol] <=> L-Carnitine [cytosol] + gamma-butyrobetaine [periplasm]

360. gamma-butyrobetaine diffusion extracellular to periplasm (GBBTNtex)
   gamma-butyrobetaine [extracellular space] <=> gamma-butyrobetaine [periplasm]

361. beta-glucuronidase reaction product export cerivastatin-M1, periplasmatic (CRVSM1tepp)
   cerivastatin-M1 [cytosol] => cerivastatin-M1 [periplasm]

362. cerivastatin-M1 diffusion extracellular to periplasm (CRVSM1tex)
   cerivastatin-M1 [extracellular space] <=> cerivastatin-M1 [periplasm]

363. beta-glucuronidase reaction product export cerivastatin-M23, periplasmatic (CRVSM23tepp)
   cerivastatin-M23 [cytosol] => cerivastatin-M23 [periplasm]

364. cerivastatin-M23 diffusion extracellular to periplasm (CRVSM23tex)
   cerivastatin-M23 [extracellular space] <=> cerivastatin-M23 [periplasm]

365. cytosine diffusion extracellular to periplasm (CSNtex)
   cytosine [extracellular space] <=> cytosine [periplasm]

366. cytosine transport in via proton symport, periplasmatic (CSNt2pp)
   cytosine [periplasm] + proton [periplasm] => cytosine [cytosol] + proton [cytosol]

367. crotonobetaine diffusion extracellular to periplasm (CTBTtex)
   crotonobetaine [extracellular space] <=> crotonobetaine [periplasm]

368. Crotonobetaine transport, periplasmatic (CTBTtpp)
   crotonobetaine [cytosol] => crotonobetaine [periplasm]

369. Cu2+ diffusion extracellular to periplasm (CU2tex)
   Cu2+ [extracellular space] <=> Cu2+ [periplasm]

370. Copper transport via ABC system, periplasmatic (Cuabcpp)
   ATP [cytosol] + Cu2+ [periplasm] + Water [cytosol] => ADP [cytosol] + Cu2+ [cytosol] + proton [cytosol] + hydrogenphosphate [cytosol]

371. Copper export via ATPase, periplasmatic (Cut1pp)
   ATP [cytosol] + Cu2+ [cytosol] + Water [cytosol] => ADP [cytosol] + Cu2+ [periplasm] + proton [cytosol] + hydrogenphosphate [cytosol]

372. cerivastatin-M1-glucuronide diffusion extracellular to periplasm (CVM1GLUCtex)
   cerivastatin-M1-glucuronide [extracellular space] <=> cerivastatin-M1-glucuronide [periplasm]

373. Glucuronate transport in via proton symport cerivastatin-M1-glucuronide, periplasmatic (CVM1GLUCt2pp)
   cerivastatin-M1-glucuronide [periplasm] + proton [periplasm] => cerivastatin-M1-glucuronide [cytosol] + proton [cytosol]